AGORA2 Escherichia coli 99 0839: CoA synthesis
Organism: Escherichia coli 99 0839
13 reactions and 12 genes.

reaction | equation | compartment | EC | gene rule | PMID
r0578: ATP:Pantothenate 4-Phosphotransferase | ATP + pantetheine <=> ADP + proton + Pantetheine 4-phosphate | cytosol | 2.7.1.33 | 1005432.3.3954_7.peg | -
PTPAT: Phosphopantetheine Adenylyltransferase (Ec 2.7.7.3) | ATP + proton + Pantetheine 4-phosphate => Dephospho-CoA + Diphosphate | cytosol | - | 1005432.3.4338_15.peg | -
DPCOAK: Dephospho Coenzyme A Kinase | ATP + Dephospho-CoA => ADP + Coenzyme A + proton | cytosol | 2.7.1.24 | 1005432.3.206_12.peg | -
2DHPL: 2 dehydropantoate formaldehyde lyase 3 methyl 2 oxobutanoate forming | 2-Dehydropantoate <=> 3-methyl-2-oxobutanoate + formaldehyde | cytosol | - | BC42_RS05545 | -
MOHMT: 3-methyl-2-oxobutanoate hydroxymethyltransferase | 3-methyl-2-oxobutanoate + Water + 5,10-Methylenetetrahydrofolate => 2-Dehydropantoate + 5,6,7,8-Tetrahydrofolate | cytosol | 2.1.2.11 | 1005432.3.239.peg | -
DPR: 2-dehydropantoate 2-reductase | 2-Dehydropantoate + proton + Nicotinamide adenine dinucleotide phosphate - reduced => Nicotinamide adenine dinucleotide phosphate + (R)-Pantoate | cytosol | 1.1.1.169 | 1005432.3.605.peg | -
PANTS: pantothenate synthase | beta-alanine + ATP + (R)-Pantoate => AMP + proton + (R)-Pantothenate + Diphosphate | cytosol | 6.3.2.1 | 1005432.3.238.peg | -
PNTK: Pantothenate Kinase | ATP + (R)-Pantothenate => D-4-Phosphopantothenate + ADP + proton | cytosol | 2.7.1.33 | 1005432.3.3954_7.peg | -
PPNCL3: Phosphopantothenate-Cysteine Ligase | D-4-Phosphopantothenate + ATP + L-cysteine => N-((R)-4-Phosphopantothenoyl)-L-cysteine + AMP + proton + Diphosphate | cytosol | 6.3.2.-, 6.3.2.5 | BC42_RS04035 | -
PPCDC: Phosphopantothenoylcysteine Decarboxylase | N-((R)-4-Phosphopantothenoyl)-L-cysteine + proton => Carbon dioxide + Pantetheine 4-phosphate | cytosol | 4.1.1.36 | 1005432.3.4343.peg | -
r0671: (R)-4-Phosphopantothenate:L-Cysteine Ligase Ec:6.3.2.5 | D-4-Phosphopantothenate + CTP + L-cysteine => N-((R)-4-Phosphopantothenoyl)-L-cysteine + CMP + proton + Diphosphate | cytosol | 6.3.2.5 | 1005432.3.4343.peg | -
ACPS1: acyl-carrier protein synthase | apoprotein + Coenzyme A => acyl carrier protein + proton + adenosine 3,5-bismonophosphate(4-) | cytosol | 2.7.8.7 | BC42_RS17550 or BC42_RS08795 | -
ACPpds: [acyl-carrier-protein] phosphodiesterase | acyl carrier protein + Water => apoprotein + proton + Pantetheine 4-phosphate | cytosol | 3.1.4.14 | BC42_RS20825 | -

Genes: BC42_RS05545, BC42_RS17550, BC42_RS08795, BC42_RS20825, 1005432.3.206_12.peg, 1005432.3.605.peg, 1005432.3.239.peg, 1005432.3.238.peg, 1005432.3.3954_7.peg, 1005432.3.4343.peg, BC42_RS04035, 1005432.3.4338_15.peg